One subsystem of AGORA2 Lachnospira nov ERR1204071, a genome-scale metabolic model of Lachnospira nov ERR1204071, version 2.01: 11 reactions and 12 genes.
Reactions are grouped by the subsystem they have in other AGORA2 strains.

- N-acetyl-D-glucosamine 6-phosphate(2-) + H2O -> Acetate + D-Glucosamine 6-phosphate in the cytoplasm. N-Acetylglucosamine-6-Phosphate Deacetylase (EC 3.5.1.25), encoded by ERR1204071.contigs.RAST.CDS.645.
- D-Glucosamine 6-phosphate + H2O -> D-Fructose 6-phosphate + Ammonium in the cytoplasm. Glucosamine-6-Phosphate Deaminase (EC 3.5.99.6), encoded by ERR1204071.contigs.RAST.CDS.644.
- D-Fructose 6-phosphate + L-glutamine -> D-Glucosamine 6-phosphate + L-glutamate in the cytoplasm. Glutamine-Fructose-6-Phosphate Transaminase (EC 2.6.1.16), encoded by ERR1204071.contigs.RAST.CDS.900.
- CDPglucose -> CDP-4-dehydro-6-deoxy-D-glucose + H2O in the cytoplasm. CDPglucose 4,6-hydro-lyase (EC 4.2.1.45), encoded by ERR1204071.contigs.RAST.CDS.9.
- N-Acetyl-D-glucosamine 1-phosphate + H+ + UTP -> Diphosphate + UDP-N-acetyl-alpha-D-glucosamine(2-) in the cytoplasm. UDP-N-Acetylglucosamine Diphosphorylase (EC 2.7.7.23), encoded by (ERR1204071.contigs.RAST.CDS.899 and unknown gene) or ERR1204071.contigs.RAST.CDS.2088.
- UDP-N-acetyl-alpha-D-glucosamine(2-) <-> UDP-N-acetyl-D-mannosamine in the cytoplasm. UDP-N-acetylglucosamine 2-epimerase (EC 5.1.3.14), encoded by ERR1204071.contigs.RAST.CDS.1396.
- UDP-N-acetyl-D-mannosamine + Undecaprenyl diphospho N-acetyl-glucosamine <-> N-Acetyl-beta-D-mannosaminyl-1,4-N-acetyl-D- glucosaminyldiphosphoundecaprenol + H+ + UDP in the cytoplasm. beta-1,4-N-acetylmannosaminyltransferase (EC 2.4.1.187), no gene assigned.
- H2O + UDP-N-acetyl-alpha-D-glucosamine(2-) <-> N-acetyl-D-mannosamine + H+ + UDP in the cytoplasm. UDP-N-acetyl-D-glucosamine 2-epimerase (Hydrolysis) (EC 3.2.1.183, 5.1.3.14, 5.1.3.7), encoded by ERR1204071.contigs.RAST.CDS.1396.
- UDP-N-acetyl-alpha-D-glucosamine(2-) <-> UDP-N-acetyl-D-galactosamine(2-) in the cytoplasm. UDP-N-Acetylglucosamine 4-Epimerase (EC 5.1.3.7), encoded by ERR1204071.contigs.RAST.CDS.1203 or ERR1204071.contigs.RAST.CDS.2007 or ERR1204071.contigs.RAST.CDS.438.
- Phosphoenolpyruvate + UDP-N-acetyl-alpha-D-glucosamine(2-) <-> phosphate + UDP-N-acetyl-3-O-(1-carboxyvinyl)-D-glucosamine in the cytoplasm. UDP-N-acetylglucosamine 1-carboxyvinyltransferase (EC 2.5.1.7), encoded by ERR1204071.contigs.RAST.CDS.1007.
- UDP-D-galactose(2-) -> UDP-D-galacto-1,4-furanose in the cytoplasm. UDPgalactopyranose mutase (EC 5.4.99.9), encoded by ERR1204071.contigs.RAST.CDS.861.

Subsystem: Aminosugar metabolism